One subsystem of 1460650.0 (lanl/friendlyNets), a genome-scale metabolic model of Bacillus sp. JCM 19056: 15 reactions and 13 genes.
The model file names no subsystems; reactions are grouped by the subsystem or pathway that their identifiers have in BiGG, VMH, KEGG or MetaCyc, so a group may be only a fragment of its pathway.

reaction | equation | compartment | EC | gene rule | PMID
CDPglucose 4,6-hydro-lyase | CDP-glucose -> CDP-4-dehydro-6-deoxy-D-glucose + H2O | cytosol | 4.2.1.45 | WP_063637010.1 | -
N-acetylmuramate 6-phosphate hydro-lyase (N-acetyl-D-glucosamine 6-phosphate forming) | MurNAc 6-phosphate + H2O <-> D-Lactate + H+ + N-Acetyl-D-glucosamine 6-phosphate | cytosol | 4.2.1.126 | WP_077721709.1 | -
N-Acetyl-D-glucosamine-6-phosphate amidohydrolase | N-Acetyl-D-glucosamine 6-phosphate + H2O <-> Acetate + D-Glucosamine phosphate | cytosol | 3.5.1.25 | WP_176283554.1 | -
D-glucosamine-6-phosphate aminohydrolase (ketol isomerizing) | H2O + D-Glucosamine phosphate -> NH3 + D-fructose-6-phosphate | cytosol | 3.5.99.6 | WP_003151453.1 | -
D-Glucosamine 1-phosphate 1,6-phosphomutase | D-Glucosamine1-phosphate <-> D-Glucosamine phosphate | cytosol | 5.4.2.10 | WP_007408011.1 | -
UDP-N-acetylmuramate:NADP+ oxidoreductase | NADP + UDP-MurNAc <-> UDP-N-acetylglucosamine enolpyruvate + NADPH + H+ | cytosol | 1.1.1.158, 1.3.1.98 | WP_015388267.1 | -
chitobiose N-acetylglucosaminohydrolase | Chitobiose + H2O -> 2 N-Acetyl-D-glucosamine | cytosol | 3.2.1.52 | WP_176283091.1 | -
Acetyl-CoA:D-glucosamine-1-phosphate N-acetyltransferase | D-Glucosamine1-phosphate + Acetyl-CoA -> N-Acetyl-D-glucosamine1-phosphate + CoA + H+ | cytosol | 2.3.1.157 | WP_070081261.1 and WP_070081261.1 | -
UTP:N-acetyl-alpha-D-glucosamine-1-phosphate uridylyltransferase | UTP + N-Acetyl-D-glucosamine1-phosphate -> PPi + UDP-N-acetylglucosamine | cytosol | 2.7.7.23 | WP_070081261.1 and WP_070081261.1 | -
UDP-N-acetyl-D-glucosamine 2-epimerase | H2O + UDP-N-acetylglucosamine -> N-Acetyl-D-mannosamine + UDP | cytosol | 3.2.1.183, 5.1.3.14 | WP_077722938.1 | -
phosphoenolpyruvate:N-acetyl-D-mannosamine C-(1-carboxyvinyl)transferase (phosphate-hydrolysing, 2-carboxy-2-oxoethyl-forming) | H2O + Phosphoenolpyruvate + N-Acetyl-D-mannosamine -> Phosphate + Neu5Ac | cytosol | 2.5.1.56, 4.1.3.19 | WP_024085936.1 | -
CTP:N-acetylneuraminate cytidylyltransferase | Neu5Ac + CTP -> CMP-N-acetylneuraminate + PPi + H+ | cytosol | 2.7.7.43 | WP_176283595.1 | -
UDP-N-acetyl-D-glucosamine 2-epimerase | UDP-N-acetylglucosamine <-> UDP-N-acetyl-D-mannosamine | cytosol | 5.1.3.14 | WP_077722938.1 | -
Phosphoenolpyruvate:UDP-N-acetyl-D-glucosamine 1-carboxyvinyl-transferase | UDP-N-acetylglucosamine + Phosphoenolpyruvate -> Phosphate + UDP-N-acetylglucosamine enolpyruvate | cytosol | 2.5.1.7 | WP_176283585.1 or WP_007407592.1 | -
UDP-N-acetyl-D-glucosamine 4-epimerase | UDP-N-acetylglucosamine -> UDP-N-acetyl-D-galactosamine | cytosol | 5.1.3.2, 5.1.3.7 | - | -

Subsystem: Amino sugar and nucleotide sugar metabolism